AGORA2 Staphylococcus aureus M1064: Cholesterol metabolism
Organism: Staphylococcus aureus M1064
6 reactions and 5 genes.

- Dimethylallyl diphosphate + Isopentenyl diphosphate => Geranyl diphosphate + Diphosphate in the cytosol. Dimethylallyltranstransferase (EC 2.5.1.1), encoded by unknown gene and U5K_RS14870 and unknown genes.
- Geranyl diphosphate + Isopentenyl diphosphate => Farnesyl diphosphate + Diphosphate in the cytosol. Geranyltranstransferase (EC 2.5.1.10), encoded by unknown genes and U5K_RS14870 and unknown gene.
- 2 Farnesyl diphosphate => Dehydrosqualene + 2 Diphosphate in the cytosol. farnesyl-diphosphate:farnesyl-diphosphate farnesyltransferase (4,4-diapophytoene forming), encoded by U5K_RS05525.
- Farnesyl diphosphate + Isopentenyl diphosphate => 2-trans,6-trans,10-trans-geranylgeranyl diphosphate(3-) + Diphosphate in the cytosol. Farnesyltranstransferase (EC 2.5.1.29), encoded by U5K_RS14265 or U5K_RS14275.
- Farnesyl diphosphate + Isopentenyl diphosphate => Diphosphate + trans,trans,cis-Geranylgeranyl diphosphate in the cytosol. Farnesyltranstransferase (Trans, Trans, Cis-Geranylgeranyl Diphosphate-Generating) (EC 2.5.1.-), encoded by U5K_RS13030.
- CoA + (R)-mevalonate + 2 NADP+ <=> 2 H+ + Hydroxymethylglutaryl-CoA + 2 NADPH in the cytosol. (R)-Mevalonate:NADP+ Oxidoreductase (Coa Acylating) (EC 1.1.1.34), no gene assigned.